A KEGG organism pathway
Organism: Aeromonas hydrophila AL06-06 (Prokaryotes > Bacteria > other Gammaproteobacteria > Aeromonas)
The steps and any description are KEGG's general ones. This genome's genes are matched to them by orthology.
Only part of this genome's gene assignments is listed here.

## Reaction sequence 1
1) 5-Phospho-alpha-D-ribose 1-diphosphate <=> 1-(5-Phospho-D-ribosyl)-ATP. 1-(5-Phospho-D-ribosyl)-ATP + Diphosphate <=> ATP + 5-Phospho-alpha-D-ribose 1-diphosphate (R01071, EC 2.4.2.17). Catalysed by ATP phosphoribosyltransferase: hisG (RY45_11855).
2) 1-(5-Phospho-D-ribosyl)-ATP => Phosphoribosyl-AMP. 1-(5-Phospho-D-ribosyl)-ATP + H2O <=> Phosphoribosyl-AMP + Diphosphate (R04035, EC 3.6.1.31). Catalysed by phosphoribosyl-AMP cyclohydrolase / phosphoribosyl-ATP pyrophosphohydrolase: RY45_11905.
3) Phosphoribosyl-AMP => 5-(5-Phospho-D-ribosylaminoformimino)-1-(5-phosphoribosyl)-imidazole-4-carboxamide. Phosphoribosyl-AMP + H2O <=> 5-(5-Phospho-D-ribosylaminoformimino)-1-(5-phosphoribosyl)-imidazole-4-carboxamide (R04037, EC 3.5.4.19). Catalysed by phosphoribosyl-AMP cyclohydrolase / phosphoribosyl-ATP pyrophosphohydrolase: RY45_11905.
4) 5-(5-Phospho-D-ribosylaminoformimino)-1-(5-phosphoribosyl)-imidazole-4-carboxamide <=> N-(5'-Phospho-D-1'-ribulosylformimino)-5-amino-1-(5''-phospho-D-ribosyl)-4-imidazolecarboxamide (R04640, EC 5.3.1.16). Catalysed by phosphoribosylformimino-5-aminoimidazole carboxamide ribotide isomerase: RY45_11880.
5) N-(5'-Phospho-D-1'-ribulosylformimino)-5-amino-1-(5''-phospho-D-ribosyl)-4-imidazolecarboxamide => D-erythro-1-(Imidazol-4-yl)glycerol 3-phosphate. N-(5'-Phospho-D-1'-ribulosylformimino)-5-amino-1-(5''-phospho-D-ribosyl)-4-imidazolecarboxamide + L-Glutamine <=> D-erythro-1-(Imidazol-4-yl)glycerol 3-phosphate + 1-(5'-Phosphoribosyl)-5-amino-4-imidazolecarboxamide + L-Glutamate (R04558, EC 4.3.2.10). Catalysed by imidazole glycerol-phosphate synthase subunit HisF: RY45_11900; imidazole glycerol-phosphate synthase subunit HisH: RY45_11875.
6) D-erythro-1-(Imidazol-4-yl)glycerol 3-phosphate => 3-(Imidazol-4-yl)-2-oxopropyl phosphate. D-erythro-1-(Imidazol-4-yl)glycerol 3-phosphate <=> 3-(Imidazol-4-yl)-2-oxopropyl phosphate + H2O (R03457, EC 4.2.1.19). Catalysed by imidazoleglycerol-phosphate dehydratase / histidinol-phosphatase: RY45_11870.
7) 3-(Imidazol-4-yl)-2-oxopropyl phosphate <=> L-Histidinol phosphate. L-Histidinol phosphate + 2-Oxoglutarate <=> 3-(Imidazol-4-yl)-2-oxopropyl phosphate + L-Glutamate (R03243, EC 2.6.1.9). Catalysed by histidinol-phosphate aminotransferase: RY45_11865.
8) L-Histidinol phosphate => L-Histidinol. L-Histidinol phosphate + H2O <=> L-Histidinol + Orthophosphate (R03013, EC 3.1.3.15). Catalysed by imidazoleglycerol-phosphate dehydratase / histidinol-phosphatase: RY45_11870; histidinol-phosphatase: RY45_20840.
9) L-Histidinol => L-Histidinal. L-Histidinol + NAD+ <=> L-Histidinal + NADH + H+ (R03012, EC 1.1.1.23). Catalysed by histidinol dehydrogenase: hisD (RY45_11860).
10) L-Histidinal => L-Histidine. L-Histidinal + H2O + NAD+ <=> L-Histidine + NADH + H+ (R01163, EC 1.1.1.23). Catalysed by histidinol dehydrogenase: hisD.

## Reaction sequence 2 (genes listed for only part of it)
1) L-Histidine => Urocanate. L-Histidine <=> Urocanate + Ammonia (R01168, EC 4.3.1.3). Catalysed by histidine ammonia-lyase: RY45_02185, RY45_17470.
2) Urocanate => 4-Imidazolone-5-propanoate. 4-Imidazolone-5-propanoate <=> Urocanate + H2O (R02914, EC 4.2.1.49). Catalysed by urocanate hydratase: RY45_02180.
3) 4-Imidazolone-5-propanoate => N-Formimino-L-glutamate. 4-Imidazolone-5-propanoate + H2O <=> N-Formimino-L-glutamate (R02288, EC 3.5.2.7). Catalysed by imidazolonepropionase: RY45_02170.
4) N-Formimino-L-glutamate => N-Formyl-L-glutamate. Reaction R02286.
5) N-Formyl-L-glutamate => L-Glutamate. Reaction R00525.
  Alternative to steps 4-5: N-Formimino-L-glutamate => L-Glutamate. N-Formimino-L-glutamate + H2O <=> L-Glutamate + Formamide (R02285, EC 3.5.3.8). Catalysed by formiminoglutamase: RY45_02175.

## Further reactions
  L-Glutamate + L-Cysteine => gamma-L-Glutamyl-L-cysteine. ATP + L-Glutamate + L-Cysteine <=> ADP + Orthophosphate + gamma-L-Glutamyl-L-cysteine (R00894, EC 6.3.2.2). Catalysed by glutamate---cysteine ligase: RY45_04060.

Name of this pathway: Histidine metabolism - Aeromonas hydrophila AL06-06
KEGG pathway ahh00340
Class: Metabolism > Amino acid metabolism

## Modules complete in this genome
  Histidine biosynthesis, PRPP => histidine (M00026)
  Histidine degradation, histidine => N-formiminoglutamate => glutamate (M00045)
